One subsystem of Path2Models BMID000000140344, a genome-scale metabolic model of Anaplasma phagocytophilum (strain HZ): 2 reactions and 2 genes.
The model assigns no subsystems; reactions are grouped by the KEGG pathway of their KEGG reaction, so a group may be only a fragment of its pathway. Arrows are two-way because the pipeline did not curate directions.

1. 2-Oxoadipate:lipoamde 2-oxidoreductase(decarboxylating and acceptor-succinylating), EC 1.2.4.2
   2 H(+) + 2-oxoadipate(2-) + Enzyme N6-(lipoyl)lysine <=> CO(2) + [Dihydrolipoyllysine-residue succinyltransferase] S-glutaryldihydrolipoyllysine  (intracellular)
   Genes: APH_0863

2. Glutaryl-CoA:dihydrolipoamide S-succinyltransferase, EC 2.3.1.61
   dihydrolipoylprotein + glutaryl-CoA(5-) <=> CoA + [Dihydrolipoyllysine-residue succinyltransferase] S-glutaryldihydrolipoyllysine  (intracellular)
   Genes: APH_1198

Genes: APH_0863, APH_1198

Subsystem: Lysine degradation